One subsystem of P3_G12 (Mvgnu/glyclact), a genome-scale metabolic model of an organism or community that the file does not name: 33 reactions and 9 genes.
The model file names no subsystems; reactions are grouped by the subsystem or pathway that their identifiers have in BiGG, VMH, KEGG or MetaCyc, so a group may be only a fragment of its pathway.

1. 2-Acetolactate methylmutase
   (S)-2-Acetolactate => 2-Oxo-3-hydroxyisovalerate  (cytosol)
   Genes: LHLLFIHP_01000

2. (R)-2,3-Dihydroxy-3-methylbutanoate:NADP+ oxidoreductase
   (R)-2,3-Dihydroxy-3-methylbutanoate + NADP+ <=> 2-Oxo-3-hydroxyisovalerate + H+ + NADPH  (cytosol)
   Genes: LHLLFIHP_01000

3. Acetolactate synthase, EC 2.2.1.6
   (S)-2-Acetolactate + Thiamine diphosphate <=> Hydroxy ethyl Thiamin diphosphate + Pyruvate  (cytosol)
   Genes: LHLLFIHP_02256

4. Aminopeptidase
   Gly asn L + H2O <=> L-Asparagine + Glycine  (cytosol)

5. Aminopeptidase
   Gly asp L + H2O <=> L-Aspartate + Glycine  (cytosol)

6. Aminopeptidase
   Ala L asp L + H2O <=> L-Alanine + L-Aspartate  (cytosol)

7. L-alanine dehydrogenase, EC 1.4.1.1
   L-Alanine + H2O + NAD+ => H+ + NADH + Ammonium + Pyruvate  (cytosol)
   Genes: LHLLFIHP_01419 or LHLLFIHP_02657

8. Aminopeptidase
   Ala-Gln + H2O <=> L-Alanine + L-Glutamine  (cytosol)

9. Aminopeptidase
   H2O + H+ + Met L ala L C8H16N2O3S <=> L-Alanine + L-Methionine  (cytosol)

10. Aminopeptidase
   Ala-L-Thr-L + H2O <=> L-Alanine + L-Threonine  (cytosol)

11. Aminopeptidase
   L-alanylglycine + H2O <=> L-Alanine + Glycine  (cytosol)

12. Aminopeptidase
   Ala L glu L + H2O <=> L-Alanine + L-Glutamate  (cytosol)

13. Aminopeptidase
   Ala-Leu + H2O <=> L-Alanine + L-Leucine  (cytosol)

14. Aminopeptidase
   Ala-His + H2O <=> L-Alanine + L-Histidine  (cytosol)

15. Gly-Leu aminopeptidase
   Gly-Leu + H2O <=> Glycine + L-Leucine + H+  (cytosol)

16. Aminopeptidase
   Gly-Gln + H2O <=> L-Glutamine + Glycine  (cytosol)

17. Pyridoxal-5-phosphate synthase
   Glyceraldehyde 3-phosphate + L-Glutamine + Alpha-D-Ribose 5-phosphate => L-Glutamate + 3 H2O + H+ + Phosphate + Pyridoxal 5'-phosphate  (cytosol)
   Genes: LHLLFIHP_02736 or LHLLFIHP_02737

18. Aminopeptidase
   Gly glu L + H2O <=> L-Glutamate + Glycine  (cytosol)

19. Ornithine transacetylase, EC 2.3.1.35
   N2-Acetyl-L-ornithine + L-Glutamate <=> N-Acetyl-L-glutamate + Ornithine  (cytosol)
   Genes: LHLLFIHP_01208

20. Aminopeptidase
   Gly-Met + H2O <=> Glycine + L-Methionine  (cytosol)

21. Gly-Cys aminopeptidase
   Gly-Cys + H2O <=> L-Cysteine + Glycine + H+  (cytosol)

22. Gly-Phe aminopeptidase
   Gly-Phe + H2O <=> Glycine + L-Phenylalanine + H+  (cytosol)

23. Gly-Try aminopeptidase
   Gly-Tyr + H2O <=> Glycine + L-Tyrosine + H+  (cytosol)

24. Phospho-threonine phosphatase
   H2O + L-Threonine O-3-phosphate <=> Phosphate + L-Threonine  (cytosol)

25. Aminopeptidase
   Gly pro L C7H12N2O3 + H2O => Glycine + H+ + L-Proline  (cytosol)

26. Aminopeptidase
   H2O + Lysine-glutamine-glycine tripeptide => L-Glutamate + Glycine + L-Lysine  (cytosol)

27. Aminopeptidase
   Glycine-glycine-glutamine tripeptide + H2O => L-Glutamine + 2 Glycine  (cytosol)

28. Aminopeptidase
   H2O + Serine-glutamine-glycine tripeptide => L-Glutamate + Glycine + L-Serine  (cytosol)

29. 3',5'-bisphosphate nucleotidase
   H2O + Adenosine 3',5'-bisphosphate => AMP + Phosphate  (cytosol)

30. 5-methyltetrahydropteroyltriglutamate methyltransferase
   S-Adenosyl-L-homocysteine + H+ + 5 Methyltetrahydropteroyltri L glutamate C25H36N8O12 <=> S-Adenosyl-L-methionine + Tetrahydropteroyltri L glutamate C24H34N8O12  (cytosol)

31. 3-phosphoshikimate 1-carboxyvinyltransferase
   Phosphoenolpyruvate + Shikimate 5-phosphate <=> 5-O-(1-Carboxyvinyl)-3-phosphoshikimate + Phosphate  (cytosol)

32. PUTA3, EC 1.2.1.88, 1.5.1.12
   L-Glutamate 5-semialdehyde + H2O + NAD+ => L-Glutamate + 2 H+ + NADH  (cytosol)
   Genes: LHLLFIHP_02211

33. Threonine synthase
   H2O + O-Phospho-L-homoserine => Phosphate + L-Threonine  (cytosol)
   Genes: LHLLFIHP_01244

Genes: LHLLFIHP_01000, LHLLFIHP_02256, LHLLFIHP_01419, LHLLFIHP_02657, LHLLFIHP_01208, LHLLFIHP_02736, LHLLFIHP_02737, LHLLFIHP_02211, LHLLFIHP_01244

Subsystem: Amino Acid Metabolism